Pathway: Biosynthesis of cofactors - Bacillaceae bacterium IKA-2
KEGG pathway bbam01240
Organism: Bacillaceae bacterium IKA-2 (Prokaryotes > Bacteria > Bacilli > unclassified Bacillaceae)
Projected from a reference pathway through KEGG orthologs, so not all of it need apply to this organism.
Only part of this genome's gene assignments is listed here.
Class: Pathway map

[C1-unit interconversion, prokaryotes (module M00140, complete in this genome)]
(1) Tetrahydrofolate => 5,10-Methylenetetrahydrofolate. 5,10-Methylenetetrahydrofolate + Glycine + H2O <=> Tetrahydrofolate + L-Serine (R00945, EC 2.1.2.1). Catalysed by glycine hydroxymethyltransferase: glyA (RJD24_02120).
(2) 5,10-Methylenetetrahydrofolate <=> 5,10-Methenyltetrahydrofolate. 5,10-Methylenetetrahydrofolate + NADP+ <=> 5,10-Methenyltetrahydrofolate + NADPH (R01220, EC 1.5.1.5). Catalysed by methylenetetrahydrofolate dehydrogenase (NADP+) / methenyltetrahydrofolate cyclohydrolase: folD (RJD24_05105).
(3) 5,10-Methenyltetrahydrofolate <=> 10-Formyltetrahydrofolate. 5,10-Methenyltetrahydrofolate + H2O <=> 10-Formyltetrahydrofolate + H+ (R01655, EC 3.5.4.9). Catalysed by methylenetetrahydrofolate dehydrogenase (NADP+) / methenyltetrahydrofolate cyclohydrolase: folD.
(4) 10-Formyltetrahydrofolate => Tetrahydrofolate. Tetrahydrofolate + Formate + ATP <=> ADP + Orthophosphate + 10-Formyltetrahydrofolate (R00943, EC 6.3.4.3). Catalysed by formate--tetrahydrofolate ligase: RJD24_06065.

[Pantothenate biosynthesis, valine/L-aspartate => pantothenate (module M00119, complete in this genome)]
(1) L-Valine <=> 3-Methyl-2-oxobutanoic acid. Reaction R01214.
(2) 3-Methyl-2-oxobutanoic acid => 2-Dehydropantoate. 5,10-Methylenetetrahydrofolate + 3-Methyl-2-oxobutanoic acid + H2O <=> Tetrahydrofolate + 2-Dehydropantoate (R01226, EC 2.1.2.11). Catalysed by 3-methyl-2-oxobutanoate hydroxymethyltransferase: panB (RJD24_06425).
(3) 2-Dehydropantoate => (R)-Pantoate. Reaction R02472.
(4) New starting compound: L-Aspartate => beta-Alanine. L-Aspartate <=> beta-Alanine + CO2 (R00489, EC 4.1.1.11). Catalysed by aspartate 1-decarboxylase: panD (RJD24_06435).
(5) (R)-Pantoate + beta-Alanine => Pantothenate. ATP + (R)-Pantoate + beta-Alanine <=> AMP + Diphosphate + Pantothenate (R02473, EC 6.3.2.1). Catalysed by pantoate--beta-alanine ligase: panC (RJD24_06430).

[Adenine ribonucleotide biosynthesis, IMP => ADP,ATP (module M00049, complete in this genome)]
(1) IMP => N6-(1,2-Dicarboxyethyl)-AMP. Reaction R01135.
(2) N6-(1,2-Dicarboxyethyl)-AMP => AMP. N6-(1,2-Dicarboxyethyl)-AMP <=> Fumarate + AMP (R01083, EC 4.3.2.2). Catalysed by adenylosuccinate lyase: purB (RJD24_21220).
(3) AMP => ADP. Reaction R00127 or R00333.
(4) ADP => ATP. ATP + NDP <=> ADP + Nucleoside triphosphate (R00331, EC 2.7.4.6). Catalysed by nucleoside-diphosphate kinase: ndk (RJD24_06260).

[Heme biosynthesis, plants and bacteria, glutamate => heme (module M00121, partly present)]
(1) L-Glutamate => L-Glutamyl-tRNA(Glu). tRNA(Glu) + L-Glutamate + ATP <=> L-Glutamyl-tRNA(Glu) + Diphosphate + AMP (R05578, EC 6.1.1.24). Catalysed by nondiscriminating glutamyl-tRNA synthetase: gltX (RJD24_00755).
(2) L-Glutamyl-tRNA(Glu) => (S)-4-Amino-5-oxopentanoate. L-Glutamyl-tRNA(Glu) + NADPH + H+ <=> (S)-4-Amino-5-oxopentanoate + tRNA(Glu) + NADP+ (R04109, EC 1.2.1.70). Catalysed by glutamyl-tRNA reductase: hemA (RJD24_16035).
(3) (S)-4-Amino-5-oxopentanoate => 5-Aminolevulinate. Reaction R02272.
(4) 5-Aminolevulinate => Porphobilinogen. 2 5-Aminolevulinate <=> Porphobilinogen + 2 H2O (R00036, EC 4.2.1.24). Catalysed by porphobilinogen synthase: hemB (RJD24_16015).
(5) Porphobilinogen => Hydroxymethylbilane. 4 Porphobilinogen + H2O <=> Hydroxymethylbilane + 4 Ammonia (R00084, EC 2.5.1.61). Catalysed by hydroxymethylbilane synthase: hemC (RJD24_16025).
(6) Hydroxymethylbilane => Uroporphyrinogen III. Hydroxymethylbilane <=> Uroporphyrinogen III + H2O (R03165, EC 4.2.1.75). Catalysed by uroporphyrinogen III methyltransferase / synthase: cobA (RJD24_06960).
(7) Uroporphyrinogen III => Coproporphyrinogen III. Uroporphyrinogen III <=> Coproporphyrinogen III + 4 CO2 (R03197, EC 4.1.1.37). Catalysed by uroporphyrinogen decarboxylase: hemE (RJD24_03720).
(8) Coproporphyrinogen III => Protoporphyrinogen IX. Coproporphyrinogen III + 2 S-Adenosyl-L-methionine <=> Protoporphyrinogen IX + 2 CO2 + 2 L-Methionine + 2 5'-Deoxyadenosine (R06895, EC 1.3.98.3). Catalysed by oxygen-independent coproporphyrinogen III oxidase: hemW (RJD24_04375).
(9) Protoporphyrinogen IX => Protoporphyrin. Protoporphyrinogen IX + 3 Oxygen <=> Protoporphyrin + 3 Hydrogen peroxide (R03222, EC 1.3.3.4). Catalysed by protoporphyrinogen/coproporphyrinogen III oxidase: hemY (RJD24_03730).
(10) Protoporphyrin => Heme. Protoporphyrin + Fe2+ <=> Heme + 2 H+ (R00310, EC 4.98.1.1). Catalysed by protoporphyrin/coproporphyrin ferrochelatase: hemH (RJD24_03725).

[Pimeloyl-ACP biosynthesis, BioC-BioH pathway, malonyl-ACP => pimeloyl-ACP (module M00572, partly present)]
(1) Malonyl-[acyl-carrier protein] => Malonyl-[acp] methyl ester. Reaction R09543.
(2) Malonyl-[acp] methyl ester => 3-Ketoglutaryl-[acp] methyl ester. Malonyl-[acp] methyl ester + Malonyl-[acyl-carrier protein] <=> 3-Ketoglutaryl-[acp] methyl ester + CO2 + Acyl-carrier protein (R10115, EC 2.3.1.179). Catalysed by 3-oxoacyl-[acyl-carrier-protein] synthase II: fabF (RJD24_15030).
(3) 3-Ketoglutaryl-[acp] methyl ester => 3-Hydroxyglutaryl-[acp] methyl ester. 3-Ketoglutaryl-[acp] methyl ester + NADPH + H+ <=> 3-Hydroxyglutaryl-[acp] methyl ester + NADP+ (R10116, EC 1.1.1.100). Catalysed by 3-oxoacyl-[acyl-carrier protein] reductase: RJD24_09695, RJD24_13060, fabG (RJD24_19105).
(4) 3-Hydroxyglutaryl-[acp] methyl ester => Enoylglutaryl-[acp] methyl ester. 3-Hydroxyglutaryl-[acp] methyl ester <=> Enoylglutaryl-[acp] methyl ester + H2O (R10117, EC 4.2.1.59). Catalysed by 3-hydroxyacyl-[acyl-carrier-protein] dehydratase: fabZ (RJD24_02295).
(5) Enoylglutaryl-[acp] methyl ester => Glutaryl-[acp] methyl ester. Enoylglutaryl-[acp] methyl ester + NADPH + H+ <=> Glutaryl-[acp] methyl ester + NADP+ (R10118, EC 1.3.1.10). Catalysed by enoyl-[acyl-carrier protein] reductase I: fabI (RJD24_14860).
(6) Glutaryl-[acp] methyl ester => 3-Ketopimeloyl-[acp] methyl ester. Glutaryl-[acp] methyl ester + Malonyl-[acyl-carrier protein] <=> 3-Ketopimeloyl-[acp] methyl ester + CO2 + Acyl-carrier protein (R10119, EC 2.3.1.179). Catalysed by 3-oxoacyl-[acyl-carrier-protein] synthase II: fabF.
(7) 3-Ketopimeloyl-[acp] methyl ester => 3-Hydroxypimeloyl-[acp] methyl ester. 3-Ketopimeloyl-[acp] methyl ester + NADPH + H+ <=> 3-Hydroxypimeloyl-[acp] methyl ester + NADP+ (R10120, EC 1.1.1.100). Catalysed by 3-oxoacyl-[acyl-carrier protein] reductase: RJD24_09695, RJD24_13060, fabG.
(8) 3-Hydroxypimeloyl-[acp] methyl ester => Enoylpimeloyl-[acp] methyl ester. 3-Hydroxypimeloyl-[acp] methyl ester <=> Enoylpimeloyl-[acp] methyl ester + H2O (R10121, EC 4.2.1.59). Catalysed by 3-hydroxyacyl-[acyl-carrier-protein] dehydratase: fabZ.
(9) Enoylpimeloyl-[acp] methyl ester => Pimeloyl-[acyl-carrier protein] methyl ester. Enoylpimeloyl-[acp] methyl ester + NADPH + H+ <=> Pimeloyl-[acyl-carrier protein] methyl ester + NADP+ (R10122, EC 1.3.1.10). Catalysed by enoyl-[acyl-carrier protein] reductase I: fabI.
(10) Pimeloyl-[acyl-carrier protein] methyl ester => Pimeloyl-[acyl-carrier protein]. Reaction R09725.

[Heme biosynthesis, bacteria, glutamyl-tRNA => coproporphyrin III => heme (module M00926, partly present)]
(1) L-Glutamyl-tRNA(Glu) => (S)-4-Amino-5-oxopentanoate. Reaction R04109 (hemA), as in step 2 of module M00121.
(2) (S)-4-Amino-5-oxopentanoate => 5-Aminolevulinate. Reaction R02272.
(3) 5-Aminolevulinate => Porphobilinogen. Reaction R00036 (hemB), as in step 4 of module M00121.
(4) Porphobilinogen => Hydroxymethylbilane. Reaction R00084 (hemC), as in step 5 of module M00121.
(5) Hydroxymethylbilane => Uroporphyrinogen III. Reaction R03165 (cobA), as in step 6 of module M00121.
(6) Uroporphyrinogen III => Coproporphyrinogen III. Reaction R03197 (hemE), as in step 7 of module M00121.
(7) Coproporphyrinogen III => Coproporphyrin III. Coproporphyrinogen III + 3 Oxygen <=> Coproporphyrin III + 3 Hydrogen peroxide (R04178, EC 1.3.3.15). Catalysed by protoporphyrinogen/coproporphyrinogen III oxidase: hemY.
(8) Coproporphyrin III => Fe-coproporphyrin III. Fe-coproporphyrin III + 2 H+ <=> Coproporphyrin III + Fe2+ (R11329, EC 4.99.1.9). Catalysed by protoporphyrin/coproporphyrin ferrochelatase: hemH.
(9) Fe-coproporphyrin III => Heme. Fe-coproporphyrin III + 2 Hydrogen peroxide <=> Heme + 2 CO2 + 4 H2O (R11522, EC 1.3.98.5). Catalysed by hydrogen peroxide-dependent heme synthase: hemQ (RJD24_01890).

[Thiamine biosynthesis, prokaryotes, AIR (+ DXP/tyrosine) => TMP/TPP (module M00127, partly present)]
(1) Sulfur-carrier protein => Adenylyl-[sulfur-carrier protein]. Reaction R07459.
(2) Adenylyl-[sulfur-carrier protein] => Thiocarboxy-[sulfur-carrier protein]. [Enzyme]-S-sulfanylcysteine + Adenylyl-[sulfur-carrier protein] + Reduced acceptor <=> AMP + Thiocarboxy-[sulfur-carrier protein] + [Enzyme]-cysteine + Acceptor (R07461, EC 2.8.1.4). Catalysed by tRNA uracil 4-sulfurtransferase: thiI (RJD24_16655).
(3) New starting compound: L-Tyrosine => Iminoglycine. L-Tyrosine + S-Adenosyl-L-methionine + Reduced acceptor <=> Iminoglycine + 4-Cresol + 5'-Deoxyadenosine + L-Methionine + Acceptor (R10246, EC 4.1.99.19). Catalysed by 2-iminoacetate synthase: thiH (RJD24_21360).
(4) 1-Deoxy-D-xylulose 5-phosphate + Iminoglycine + Thiocarboxy-[sulfur-carrier protein] => 2-[(2R,5Z)-2-Carboxy-4-methylthiazol-5(2H)-ylidene]ethyl phosphate. Reaction R10247.
(5) 2-[(2R,5Z)-2-Carboxy-4-methylthiazol-5(2H)-ylidene]ethyl phosphate => 2-(2-Carboxy-4-methylthiazol-5-yl)ethyl phosphate. Reaction R09977.
(6) New starting compound: Aminoimidazole ribotide => 4-Amino-2-methyl-5-(phosphooxymethyl)pyrimidine. Reaction R03472.
(7) 4-Amino-2-methyl-5-(phosphooxymethyl)pyrimidine => 4-Amino-5-hydroxymethyl-2-methylpyrimidine diphosphate. ATP + 4-Amino-2-methyl-5-(phosphooxymethyl)pyrimidine <=> ADP + 4-Amino-5-hydroxymethyl-2-methylpyrimidine diphosphate (R04509, EC 2.7.4.7). Catalysed by hydroxymethylpyrimidine/phosphomethylpyrimidine kinase: thiD (RJD24_04810).
(8) 4-Amino-5-hydroxymethyl-2-methylpyrimidine diphosphate + 2-(2-Carboxy-4-methylthiazol-5-yl)ethyl phosphate => Thiamin monophosphate. 4-Amino-5-hydroxymethyl-2-methylpyrimidine diphosphate + 2-(2-Carboxy-4-methylthiazol-5-yl)ethyl phosphate <=> Thiamin monophosphate + Diphosphate + CO2 (R10712, EC 2.5.1.3). Catalysed by thiamine-phosphate pyrophosphorylase: thiE (RJD24_04800).
(9) Thiamin monophosphate => Thiamin diphosphate. ATP + Thiamin monophosphate <=> ADP + Thiamin diphosphate (R00617, EC 2.7.4.16). Catalysed by thiamine-monophosphate kinase: thiL (RJD24_21450).

[De novo pyrimidine biosynthesis, glutamine (+ PRPP) => UMP (module M00051, partly present)]
(1) L-Glutamine => Carbamoyl phosphate. Reaction R00575.
(2) Carbamoyl phosphate => N-Carbamoyl-L-aspartate. Reaction R01397.
(3) N-Carbamoyl-L-aspartate => (S)-Dihydroorotate. Reaction R01993.
(4) (S)-Dihydroorotate => Orotate. (S)-Dihydroorotate + NAD+ <=> Orotate + H+ + NADH (R01869, EC 1.3.1.14). Catalysed by dihydroorotate dehydrogenase (NAD+) catalytic subunit: RJD24_13775.
(5) Orotate + 5-Phospho-alpha-D-ribose 1-diphosphate => Orotidine 5'-phosphate. Orotidine 5'-phosphate + Diphosphate <=> Orotate + 5-Phospho-alpha-D-ribose 1-diphosphate (R01870, EC 2.4.2.10). Catalysed by orotate phosphoribosyltransferase: pyrE (RJD24_13765).
(6) Orotidine 5'-phosphate => UMP. Orotidine 5'-phosphate <=> UMP + CO2 (R00965, EC 4.1.1.23). Catalysed by orotidine-5'-phosphate decarboxylase: pyrF (RJD24_13770).

[Pyrimidine ribonucleotide biosynthesis, UMP => UDP/UTP,CDP/CTP (module M00052, partly present)]
(1) UMP <=> UDP. ATP + UMP <=> ADP + UDP (R00158, EC 2.7.4.22). Catalysed by uridylate kinase: pyrH (RJD24_13280).
(2) UDP <=> UTP. ATP + UDP <=> ADP + UTP (R00156, EC 2.7.4.6). Catalysed by nucleoside-diphosphate kinase: ndk.
(3) UTP => CTP. Reaction R00571 or R00573.
(4) CTP <=> CDP. ATP + CDP <=> ADP + CTP (R00570, EC 2.7.4.6). Catalysed by nucleoside-diphosphate kinase: ndk.

[NAD biosynthesis, aspartate => quinolinate => NAD (module M00115, partly present)]
(1) L-Aspartate => Iminoaspartate. L-Aspartate + Oxygen <=> Iminoaspartate + Hydrogen peroxide (R00481, EC 1.4.3.16). Catalysed by L-aspartate oxidase: nadB (RJD24_03780).
(2) Iminoaspartate => Quinolinate. Quinolinate + 2 H2O + Orthophosphate <=> Iminoaspartate + Glycerone phosphate (R04292, EC 2.5.1.72). Catalysed by quinolinate synthase: nadA (RJD24_03790).
(3) Quinolinate => Nicotinate D-ribonucleotide. Nicotinate D-ribonucleotide + Diphosphate + CO2 <=> Quinolinate + 5-Phospho-alpha-D-ribose 1-diphosphate (R03348, EC 2.4.2.19). Catalysed by nicotinate-nucleotide pyrophosphorylase (carboxylating): nadC (RJD24_03785).
(4) Nicotinate D-ribonucleotide => Deamino-NAD+. Reaction R03005.
(5) Deamino-NAD+ => NAD+. Reaction R00189 or R00257.

[Menaquinone biosynthesis, modified futalosine pathway (module M00931, partly present)]
(1) Chorismate => 3-[(1-Carboxyvinyl)oxy]benzoate. Reaction R10666.
(2) 3-[(1-Carboxyvinyl)oxy]benzoate => 6-Amino-6-deoxyfutalosine. S-Adenosyl-L-methionine + 3-[(1-Carboxyvinyl)oxy]benzoate + H2O <=> 6-Amino-6-deoxyfutalosine + L-Methionine + HCO3- (R10667, EC 2.5.1.120). Catalysed by aminodeoxyfutalosine synthase: mqnE (RJD24_18290).
(3) 6-Amino-6-deoxyfutalosine => Dehypoxanthine futalosine. Reaction R10668.
(4) Dehypoxanthine futalosine => Cyclic dehypoxanthine futalosine. Dehypoxanthine futalosine + S-Adenosyl-L-methionine <=> Cyclic dehypoxanthine futalosine + 5'-Deoxyadenosine + L-Methionine (R08588, EC 1.21.98.1). Catalysed by cyclic dehypoxanthinyl futalosine synthase: mqnC (RJD24_16390).
(5) Cyclic dehypoxanthine futalosine => 1,4-Dihydroxy-6-naphthoate. Cyclic dehypoxanthine futalosine <=> 1,4-Dihydroxy-6-naphthoate + Glycerone (R08589, EC 4.1.99.29). Catalysed by 5,8-dihydroxy-2-naphthoate synthase: RJD24_20690.

[Lipoic acid biosynthesis, plants and bacteria, octanoyl-ACP => dihydrolipoyl-E2/H (module M00881, partly present)]
(1) Octanoyl-[acp] => [Lipoyl-carrier protein E2]-N6-octanoyl-L-lysine. Reaction R12427.
(2) [Lipoyl-carrier protein E2]-N6-octanoyl-L-lysine => Enzyme N6-(dihydrolipoyl)lysine. [Lipoyl-carrier protein E2]-N6-octanoyl-L-lysine + [Fe-S] cluster scaffold protein carrying a [4Fe-4S]2+ cluster + 2 S-Adenosyl-L-methionine + 2 Reduced [2Fe-2S] ferredoxin + 8 H+ <=> Enzyme N6-(dihydrolipoyl)lysine + [Fe-S] cluster scaffold protein + 2 Hydrogen sulfide + 4 Fe2+ + 2 L-Methionine + 2 5'-Deoxyadenosine + 2 Oxidized [2Fe-2S] ferredoxin (R12423, EC 2.8.1.8). Catalysed by lipoyl synthase: lipA (RJD24_18415).
(3) From the substrate of step 1: Octanoyl-[acp] => [Glycine cleavage system H]-N6-octanoyl-L-lysine. Reaction R12428.
(4) [Glycine cleavage system H]-N6-octanoyl-L-lysine => Dihydrolipoylprotein. [Glycine cleavage system H]-N6-octanoyl-L-lysine + [Fe-S] cluster scaffold protein carrying a [4Fe-4S]2+ cluster + 2 S-Adenosyl-L-methionine + 2 Reduced [2Fe-2S] ferredoxin + 8 H+ <=> Dihydrolipoylprotein + [Fe-S] cluster scaffold protein + 2 Hydrogen sulfide + 4 Fe2+ + 2 L-Methionine + 2 5'-Deoxyadenosine + 2 Oxidized [2Fe-2S] ferredoxin (R12424, EC 2.8.1.8). Catalysed by lipoyl synthase: lipA.

[Further reactions]
* Uroporphyrinogen III => Precorrin 2. 2 S-Adenosyl-L-methionine + Uroporphyrinogen III <=> 2 S-Adenosyl-L-homocysteine + Precorrin 2 (R03194, EC 2.1.1.107). Catalysed by uroporphyrinogen III methyltransferase / synthase: cobA.
* 2,5-Diamino-6-(5-phospho-D-ribosylamino)pyrimidin-4(3H)-one => 5-Amino-6-(5'-phosphoribosylamino)uracil. 2,5-Diamino-6-(5-phospho-D-ribosylamino)pyrimidin-4(3H)-one + H2O <=> 5-Amino-6-(5'-phosphoribosylamino)uracil + Ammonia (R03459, EC 3.5.4.26). Catalysed by diaminohydroxyphosphoribosylaminopyrimidine deaminase / 5-amino-6-(5-phosphoribosylamino)uracil reductase: ribD (RJD24_05800).
* 5-Amino-6-(5'-phosphoribosylamino)uracil => 5-Amino-6-(5'-phospho-D-ribitylamino)uracil. 5-Amino-6-(5'-phospho-D-ribitylamino)uracil + NADP+ <=> 5-Amino-6-(5'-phosphoribosylamino)uracil + NADPH + H+ (R03458, EC 1.1.1.193). Catalysed by diaminohydroxyphosphoribosylaminopyrimidine deaminase / 5-amino-6-(5-phosphoribosylamino)uracil reductase: ribD.
* 5-Amino-6-(1-D-ribitylamino)uracil + L-3,4-Dihydroxybutan-2-one 4-phosphate => 6,7-Dimethyl-8-(D-ribityl)lumazine. 5-Amino-6-(1-D-ribitylamino)uracil + L-3,4-Dihydroxybutan-2-one 4-phosphate <=> 6,7-Dimethyl-8-(D-ribityl)lumazine + 2 H2O + Orthophosphate (R04457, EC 2.5.1.78). Catalysed by 6,7-dimethyl-8-ribityllumazine synthase: ribE (RJD24_05815).
* 6,7-Dimethyl-8-(D-ribityl)lumazine => Riboflavin. 2 6,7-Dimethyl-8-(D-ribityl)lumazine <=> Riboflavin + 5-Amino-6-(1-D-ribitylamino)uracil (R00066, EC 2.5.1.9). Catalysed by riboflavin synthase: ribE (RJD24_05805).
* Adenosyl cobyrinate hexaamide => Adenosyl cobinamide. ATP + Adenosyl cobyrinate hexaamide + (R)-1-Aminopropan-2-ol <=> ADP + Orthophosphate + Adenosyl cobinamide (R07302, EC 6.3.1.10). Catalysed by adenosylcobinamide-phosphate synthase: cbiB (RJD24_05965).
* Adenosyl cobyrinate hexaamide => Adenosyl cobinamide phosphate. Adenosyl cobyrinate hexaamide + D-1-Aminopropan-2-ol O-phosphate + ATP <=> Adenosyl cobinamide phosphate + ADP + Orthophosphate (R06529, EC 6.3.1.10). Catalysed by adenosylcobinamide-phosphate synthase: cbiB.
* Dimethylbenzimidazole => N1-(5-Phospho-alpha-D-ribosyl)-5,6-dimethylbenzimidazole. Nicotinate D-ribonucleotide + Dimethylbenzimidazole <=> Nicotinate + N1-(5-Phospho-alpha-D-ribosyl)-5,6-dimethylbenzimidazole + H+ (R04148, EC 2.4.2.21). Catalysed by nicotinate-nucleotide--dimethylbenzimidazole phosphoribosyltransferase: cobT (RJD24_09660).
* Adenosine-GDP-cobinamide + alpha-Ribazole => Cobamide coenzyme. Cobamide coenzyme + GMP <=> Adenosine-GDP-cobinamide + alpha-Ribazole (R05223, EC 2.7.8.26). Catalysed by adenosylcobinamide-GDP ribazoletransferase: RJD24_05985.
* 7,8-Dihydroneopterin => 6-(Hydroxymethyl)-7,8-dihydropterin. 7,8-Dihydroneopterin <=> Glycolaldehyde + 6-(Hydroxymethyl)-7,8-dihydropterin (R03504, EC 4.1.2.25). Catalysed by 7,8-dihydroneopterin aldolase/epimerase/oxygenase: folB (RJD24_00905).
* 6-(Hydroxymethyl)-7,8-dihydropterin => Dihydropteroate. 6-(Hydroxymethyl)-7,8-dihydropterin + 4-Aminobenzoate <=> Dihydropteroate + H2O (R03066, EC 2.5.1.15). Catalysed by dihydropteroate synthase: folP (RJD24_00910).
* 6-Hydroxymethyl-7,8-dihydropterin diphosphate => Dihydropteroate. 6-Hydroxymethyl-7,8-dihydropterin diphosphate + 4-Aminobenzoate <=> Diphosphate + Dihydropteroate (R03067, EC 2.5.1.15). Catalysed by dihydropteroate synthase: folP.
* D-Glucose 1-phosphate => UDP-glucose. UTP + D-Glucose 1-phosphate <=> Diphosphate + UDP-glucose (R00289, EC 2.7.7.9). Catalysed by UTP--glucose-1-phosphate uridylyltransferase: galU (RJD24_02545), galU (RJD24_12700), galU (RJD24_20710).
* 2-Oxo-3-hydroxy-4-phosphobutanoate <=> O-Phospho-4-hydroxy-L-threonine. O-Phospho-4-hydroxy-L-threonine + 2-Oxoglutarate <=> 2-Oxo-3-hydroxy-4-phosphobutanoate + L-Glutamate (R05085, EC 2.6.1.52). Catalysed by phosphoserine aminotransferase: serC (RJD24_03660).
* Pantetheine 4'-phosphate => Dephospho-CoA. ATP + Pantetheine 4'-phosphate <=> Diphosphate + Dephospho-CoA (R03035, EC 2.7.7.3). Catalysed by pantetheine-phosphate adenylyltransferase: coaD (RJD24_14035).
* Dephospho-CoA => CoA. ATP + Dephospho-CoA <=> ADP + CoA (R00130, EC 2.7.1.24). Catalysed by dephospho-CoA kinase: coaE (RJD24_16425).
* GTP => (8S)-3',8-Cyclo-7,8-dihydroguanosine 5'-triphosphate. GTP + S-Adenosyl-L-methionine + Reduced acceptor <=> (8S)-3',8-Cyclo-7,8-dihydroguanosine 5'-triphosphate + 5'-Deoxyadenosine + L-Methionine + Acceptor (R09394, EC 4.1.99.22). Catalysed by GTP 3',8-cyclase: moaA (RJD24_11615).
* (8S)-3',8-Cyclo-7,8-dihydroguanosine 5'-triphosphate => Precursor Z. (8S)-3',8-Cyclo-7,8-dihydroguanosine 5'-triphosphate + H2O <=> Precursor Z + Diphosphate (R11372, EC 4.6.1.17). Catalysed by cyclic pyranopterin monophosphate synthase: moaC (RJD24_21415).
* 3-Aminopropanal => beta-Alanine. 3-Aminopropanal + NAD+ + H2O <=> beta-Alanine + NADH + H+ (R00904, EC 1.2.1.3). Catalysed by aldehyde dehydrogenase (NAD+): RJD24_17300.
* Fe-coproporphyrin III => Heme. Fe-coproporphyrin III + 2 S-Adenosyl-L-methionine <=> Heme + 2 CO2 + 2 5'-Deoxyadenosine + 2 L-Methionine (R12002, EC 1.3.98.6). Catalysed by AdoMet-dependent heme synthase: RJD24_15115.
* D-Ribose 5-phosphate + D-Glyceraldehyde 3-phosphate + L-Glutamine => Pyridoxal phosphate. D-Ribose 5-phosphate + D-Glyceraldehyde 3-phosphate + L-Glutamine <=> Pyridoxal phosphate + L-Glutamate + 3 H2O + Orthophosphate (R10089, EC 4.3.3.6). Catalysed by pyridoxal 5'-phosphate synthase pdxS subunit: pdxS (RJD24_01330); pyridoxal 5'-phosphate synthase pdxT subunit: pdxT (RJD24_01325).
* 4-Amino-4-deoxychorismate => 4-Aminobenzoate. 4-Amino-4-deoxychorismate <=> 4-Aminobenzoate + Pyruvate (R05553, EC 4.1.3.38). Catalysed by 4-amino-4-deoxychorismate lyase: pabC (RJD24_00915).
* Phylloquinone => Phylloquinol. Phylloquinone + NADH + H+ <=> Phylloquinol + NAD+ (R03816, EC 1.6.5.2). Catalysed by NAD(P)H dehydrogenase (quinone): wrbA (RJD24_11390).
* Heme => Heme O. Heme + H2O + trans,trans-Farnesyl diphosphate <=> Heme O + Diphosphate (R07411, EC 2.5.1.141). Catalysed by heme o synthase: cyoE (RJD24_14135), cyoE (RJD24_17695).
* GTP => 7,8-Dihydroneopterin 3'-triphosphate. GTP + H2O <=> 7,8-Dihydroneopterin 3'-triphosphate + Formate (R00424, EC 3.5.4.16). Catalysed by GTP cyclohydrolase IA: folE (RJD24_06220).
* 7,8-Dihydroneopterin 3'-triphosphate => 6-Pyruvoyltetrahydropterin. 7,8-Dihydroneopterin 3'-triphosphate <=> 6-Pyruvoyltetrahydropterin + Triphosphate (R04286, EC 4.2.3.12). Catalysed by 6-pyruvoyltetrahydropterin/6-carboxytetrahydropterin synthase: queD (RJD24_01515).
* 4-Methyl-5-(2-phosphooxyethyl)thiazole + 4-Amino-5-hydroxymethyl-2-methylpyrimidine diphosphate => Thiamin monophosphate. 4-Amino-5-hydroxymethyl-2-methylpyrimidine diphosphate + 4-Methyl-5-(2-phosphooxyethyl)thiazole <=> Diphosphate + Thiamin monophosphate (R03223, EC 2.5.1.3). Catalysed by thiamine-phosphate pyrophosphorylase: thiE.
* Menaquinone => Menaquinol. Menaquinone + H+ + NADH <=> Menaquinol + NAD+ (R02964, EC 1.6.5.2). Catalysed by NAD(P)H dehydrogenase (quinone): wrbA.
* 4-Amino-5-hydroxymethyl-2-methylpyrimidine => 4-Amino-2-methyl-5-(phosphooxymethyl)pyrimidine. ATP + 4-Amino-5-hydroxymethyl-2-methylpyrimidine <=> ADP + 4-Amino-2-methyl-5-(phosphooxymethyl)pyrimidine (R03471, EC 2.7.1.49). Catalysed by hydroxymethylpyrimidine/phosphomethylpyrimidine kinase: thiD.
* 5-(2-Hydroxyethyl)-4-methylthiazole => 4-Methyl-5-(2-phosphooxyethyl)thiazole. ATP + 5-(2-Hydroxyethyl)-4-methylthiazole <=> ADP + 4-Methyl-5-(2-phosphooxyethyl)thiazole (R04448, EC 2.7.1.50). Catalysed by hydroxyethylthiazole kinase: thiM (RJD24_09985).
* Enzyme N6-(dihydrolipoyl)lysine <=> Enzyme N6-(lipoyl)lysine. Enzyme N6-(dihydrolipoyl)lysine + NAD+ <=> Enzyme N6-(lipoyl)lysine + NADH + H+ (R07618, EC 1.8.1.4). Catalysed by dihydrolipoyl dehydrogenase: lpdA (RJD24_05205), lpdA (RJD24_14260).
* L-Methionine => S-Adenosyl-L-methionine. Orthophosphate + Diphosphate + S-Adenosyl-L-methionine <=> ATP + L-Methionine + H2O (R00177, EC 2.5.1.6). Catalysed by S-adenosylmethionine synthetase: metK (RJD24_17095).

[Other genes on the map]
* folK (RJD24_00900): 2-amino-4-hydroxy-6-hydroxymethyldihydropteridine diphosphokinase [K00950; EC 2.7.6.3]

[Modules complete in this genome]
* Riboflavin biosynthesis, plants and bacteria, GTP => riboflavin/FMN/FAD (M00125)
* Adenine ribonucleotide biosynthesis, IMP => ADP,ATP (M00049)
* C1-unit interconversion, prokaryotes (M00140)
* Pantothenate biosynthesis, valine/L-aspartate => pantothenate (M00119)
* Coenzyme A biosynthesis, pantothenate => CoA (M00120)
* Lipoic acid biosynthesis, animals and bacteria, octanoyl-ACP => dihydrolipoyl-H => dihydrolipoyl-E2 (M00883)
* Pyridoxal phosphate biosynthesis, R5P + glyceraldehyde-3P + glutamine => pyridoxal-P (M00916)
